Cardiolipin Biosynthesis CL(18:2(9Z,12Z)/18:1(9Z)/14:0/16:0) (SMP0657285)

Organism: Rattus norvegicus
Category: Metabolite Pathway / Metabolic
Propagated by homology from SMP0217384

Description:
Cardiolipin (CL) is an important component of the inner mitochondrial membrane where it constitutes about 20% of the total lipid composition. It is essential for the optimal function of numerous enzymes that are involved in mitochondrial energy metabolism (Wikipedia). Cardiolipin biosynthesis occurs mainly in the mitochondria, but there also exists an alternative synthesis route for CDP-diacylglycerol that takes place in the endoplasmic reticulum. This second route may supplement this pathway. All membrane-localized enzymes are coloured dark green in the image. First, dihydroxyacetone phosphate (or glycerone phosphate) from glycolysis is used by the cytosolic enzyme glycerol-3-phosphate dehydrogenase [NAD(+)] to synthesize sn-glycerol 3-phosphate. Second, the mitochondrial outer membrane enzyme glycerol-3-phosphate acyltransferase esterifies an acyl-group to the sn-1 position of sn-glycerol 3-phosphate to form 1-acyl-sn-glycerol 3-phosphate (lysophosphatidic acid or LPA). Third, the enzyme 1-acyl-sn-glycerol-3-phosphate acyltransferase converts LPA into phosphatidic acid (PA or 1,2-diacyl-sn-glycerol 3-phosphate) by esterifying an acyl-group to the sn-2 position of the glycerol backbone. PA is then transferred to the inner mitochondrial membrane to continue cardiolipin synthesis. Fourth, magnesium-dependent phosphatidate cytidylyltransferase catalyzes the conversion of PA into CDP-diacylglycerol. Fifth, CDP-diacylglycerol--glycerol-3-phosphate 3-phosphatidyltransferase synthesizes phosphatidylglycerophosphate (PGP). Sixth, phosphatidylglycerophosphatase and protein-tyrosine phosphatase dephosphorylates PGP to form phosphatidylglycerol (PG). Last, cardiolipin synthase catalyzes the synthesis of cardiolipin by transferring a phosphatidyl group from a second CDP-diacylglycerol to PG. It requires a divalent metal cation cofactor.

References:
PMID 15057822, PMID 22673903, PMID 15489334, PMID 15632090